De Novo Triacylglycerol Biosynthesis TG(18:1(11Z)/22:2(13Z,16Z)/18:3(9Z,12Z,15Z)) (SMP0154888)

Organism: Bos taurus
Category: Metabolite Pathway / Metabolic
Propagated by homology from SMP0021987

Summary
A triglyceride (TG, triacylglycerol, TAG, or triacylglyceride) is an ester derived from glycerol and three fatty acids. Triglycerides are the main constituents of body fat in humans and other animals, as well as vegetable fat. They are also present in the blood to enable the bidirectional transference of adipose fat and blood glucose from the liver, and are a major component of human skin oils. (Wikipedia) De novo biosynthesis of triglycerides is also known as the phosphatidic acid pathway, and it is mainly associated with the liver and adipose tissue. All membrane-localized enzymes are coloured dark green in the image. First, dihydroxyacetone phosphate (or glycerone phosphate) from glycolysis is used by the cytosolic enzyme glycerol-3-phosphate dehydrogenase [NAD(+)] to synthesize sn-glycerol 3-phosphate. Second, the mitochondrial outer membrane enzyme glycerol-3-phosphate acyltransferase esterifies an acyl-group to the sn-1 position of sn-glycerol 3-phosphate to form 1-acyl-sn-glycerol 3-phosphate (lysophosphatidic acid or LPA). The next three steps are localized to the endoplasmic reticulum membrane. The enzyme 1-acyl-sn-glycerol-3-phosphate acyltransferase converts LPA into phosphatidic acid (1,2-diacyl-sn-glycerol 3-phosphate) by esterifying an acyl-group to the sn-2 position of the glycerol backbone. Next, magnesium-dependent phosphatidate phosphatase catalyzes the conversion of phosphatidic acid into diacylglycerol. Last, the enzyme diacylglycerol O-acyltransferase synthesizes triacylglycerol from diacylglycerol and a fatty acyl-CoA.

Proteins
Glycerol-3-phosphate dehydrogenase [NAD(+)], cytoplasmic (GPD1, Q5EA88)

Metabolites
cis-Vaccenoyl-CoA; Coenzyme A; DG(18:1(11Z)/22:2(13Z,16Z)/0:0); Dihydroxyacetone phosphate; Docosadienoyl-CoA; Glycerol 3-phosphate; Hydrogen Ion; LysoPA(18:1(11Z)/0:0); NAD; NADH; PA(18:1(11Z)/22:2(13Z,16Z)); Phosphate; TG(18:1(11Z)/22:2(13Z,16Z)/18:3(9Z,12Z,15Z)); Water; α-Linolenoyl-CoA

Reactions among these elements
1. Dihydroxyacetone phosphate + NADH => Glycerol 3-phosphate + NAD; catalyst: Glycerol-3-phosphate dehydrogenase [NAD(+)], cytoplasmic (GPD1)
2. cis-Vaccenoyl-CoA + Glycerol 3-phosphate => Coenzyme A + LysoPA(18:1(11Z)/0:0); catalyst: Glycerol-3-phosphate acyltransferase (GNPAT), glycerol-3-phosphate acyltransferase
3. LysoPA(18:1(11Z)/0:0) + Docosadienoyl-CoA => Coenzyme A + PA(18:1(11Z)/22:2(13Z,16Z)); catalyst: 1-Acyl-sn-glycerol-3-phosphate acyltransferase (AGPAT1)
4. PA(18:1(11Z)/22:2(13Z,16Z)) + Water => DG(18:1(11Z)/22:2(13Z,16Z)/0:0) + Phosphate; catalyst: Phosphatidate phosphatase
5. DG(18:1(11Z)/22:2(13Z,16Z)/0:0) + α-Linolenoyl-CoA => TG(18:1(11Z)/22:2(13Z,16Z)/18:3(9Z,12Z,15Z)) + Coenzyme A; catalyst: Diacylglycerol O-acyltransferase

References
PMID 16305752, PMID 16276094, PMID 11860120, PMID 19393038, PMID 11827942, PMID 12077321